Starch and sucrose metabolism in Roseburia hominis A2-183
Subsystem of AGORA 1.03 Roseburia hominis A2-183, a genome-scale metabolic model of Roseburia hominis A2-183. It holds 12 reactions and 10 genes.

1. Amylomaltase (maltotriose), EC 2.4.1.25
   Maltose + maltotriose => D-glucose + Maltotetraose  (cytosol)
   Genes: g.26995.CDS.1244

2. beta-glucosidase (methyl-alpha-D-glucoside)
   H2O + alpha-Methyl-D-glucoside <=> D-glucose + methanol  (cytosol)
   Genes: g.26995.CDS.1346 or g.26995.CDS.3238 or g.26995.CDS.1910

3. beta-glucosidase
   H2O + beta-Methylglucoside <=> D-glucose + methanol  (cytosol)
   Genes: g.26995.CDS.1346 or g.26995.CDS.3238 or g.26995.CDS.1910

4. Amylomaltase (maltotetraose), EC 2.4.1.25
   Maltose + Maltotetraose => D-glucose + maltopentaose  (cytosol)
   Genes: g.26995.CDS.1244

5. Amylomaltase (maltopentaose), EC 2.4.1.25
   Maltose + maltopentaose => D-glucose + Maltohexaose  (cytosol)
   Genes: g.26995.CDS.1244

6. Amylomaltase (maltohexaose), EC 2.4.1.25
   Maltose + Maltohexaose => D-glucose + maltoheptaose  (cytosol)
   Genes: g.26995.CDS.1244

7. 1,4-beta-D-Glucan glucohydrolase, EC 3.2.1.21, 3.2.1.74
   cellobiose + H2O => 2 D-glucose  (cytosol)
   Genes: g.26995.CDS.1346 or g.26995.CDS.3238 or g.26995.CDS.1910

8. 1,4-beta-D-Glucan glucohydrolase, reversible
   cellobiose + H2O <=> 2 beta D-glucose  (cytosol)
   Genes: g.26995.CDS.1346 or g.26995.CDS.3238 or g.26995.CDS.1910

9. Alpha-Glucosidase, EC 3.2.1.20
   H2O + Maltose => 2 D-glucose  (cytosol)
   Genes: g.26995.CDS.3259

10. Glucose-1-phosphate cytidylyltransferase (EC 2.7.7.33)
   CTP + D-Glucose 1-phosphate + H+ <=> CDPglucose + Diphosphate  (cytosol)
   Genes: g.26995.CDS.2231

11. Glycogen phosphorylase
   Glycogen + H+ + phosphate <=> D-Glucose 1-phosphate + glycogen(n-1)  (cytosol)
   Genes: g.26995.CDS.792 or g.26995.CDS.506

12. Glycogen synthase ADPGlc
   ADP alpha-D-glucoside(2-) + glycogen(n-1) <=> ADP + Glycogen  (cytosol)
   Genes: g.26995.CDS.1917 or g.26995.CDS.1884

Genes: g.26995.CDS.1244, g.26995.CDS.1346, g.26995.CDS.3238, g.26995.CDS.1910, g.26995.CDS.2231, g.26995.CDS.792, g.26995.CDS.506, g.26995.CDS.1917, g.26995.CDS.1884, g.26995.CDS.3259